Cardiolipin Biosynthesis CL(a-13:0/a-17:0/i-18:0/i-24:0) (SMP0044520, PW045424)

Organism: Homo sapiens
Category: Disease

Description:
Cardiolipin (CL) is an important component of the inner mitochondrial membrane where it constitutes about 20% of the total lipid composition. It is essential for the optimal function of numerous enzymes that are involved in mitochondrial energy metabolism. (Wikipedia) Cardiolipin biosynthesis occurs mainly in the mitochondria, but there also exists an alternative synthesis route for CDP-diacylglycerol that takes place in the endoplasmic reticulum. This second route may supplement this pathway. All membrane-localized enzymes are coloured dark green in the image. First, dihydroxyacetone phosphate (or glycerone phosphate) from glycolysis is used by the cytosolic enzyme glycerol-3-phosphate dehydrogenase [NAD(+)] to synthesize sn-glycerol 3-phosphate. Second, the mitochondrial outer membrane enzyme glycerol-3-phosphate acyltransferase esterifies an acyl-group to the sn-1 position of sn-glycerol 3-phosphate to form 1-acyl-sn-glycerol 3-phosphate (lysophosphatidic acid or LPA). Third, the enzyme 1-acyl-sn-glycerol-3-phosphate acyltransferase converts LPA into phosphatidic acid (PA or 1,2-diacyl-sn-glycerol 3-phosphate) by esterifying an acyl-group to the sn-2 position of the glycerol backbone. PA is then transferred to the inner mitochondrial membrane to continue cardiolipin synthesis. Fourth, magnesium-dependent phosphatidate cytidylyltransferase catalyzes the conversion of PA into CDP-diacylglycerol. Fifth, CDP-diacylglycerol--glycerol-3-phosphate 3-phosphatidyltransferase synthesizes phosphatidylglycerophosphate (PGP). Sixth, phosphatidylglycerophosphatase and protein-tyrosine phosphatase dephosphorylates PGP to form phosphatidylglycerol (PG). Last, cardiolipin synthase catalyzes the synthesis of cardiolipin by transferring a phosphatidyl group from a second CDP-diacylglycerol to PG. It requires a divalent metal cation cofactor. Newly synthesized cardiolipins undergo remodeling, a process carried out by the enzyme tafazzin. A mutated tafazzin gene disrupts this post-synthetic remodeling and causes Barth syndrome (BTHS), an X-linked human disease (PMID: 16973164). BTHS patients seem to lack acyl specificity and consequently, many potential cardiolipin species can exist (PMID: 16226238).

Proteins:
Phosphatidate cytidylyltransferase 2 (CDS2, O95674); Cardiolipin synthase (CRLS1, Q9UJA2); CDP-diacylglycerol--glycerol-3-phosphate 3-phosphatidyltransferase, mitochondrial (PGS1, Q32NB8); Glycerol-3-phosphate acyltransferase 1, mitochondrial (GPAM, Q9HCL2); Glycerol-3-phosphate dehydrogenase [NAD(+)], cytoplasmic (GPD1, P21695); Phosphatidylglycerophosphatase and protein-tyrosine phosphatase 1 (PTPMT1, Q8WUK0); 1-acyl-sn-glycerol-3-phosphate acyltransferase epsilon (AGPAT5, Q9NUQ2)

Metabolites:
Anteisoheptadecanoyl-CoA; Anteisotridecanoyl-CoA; CDP-DG(a-13:0/a-17:0); CDP-DG(i-18:0/i-24:0); CL(a-13:0/a-17:0/i-18:0/i-24:0); Coenzyme A; Cytidine monophosphate; Cytidine triphosphate; Dihydroxyacetone phosphate; Glycerol 3-phosphate; Hydrogen Ion; LPA(a-13:0/0:0); NAD; NADH; PA(a-13:0/a-17:0); PG(a-13:0/a-17:0); PGP(a-13:0/a-17:0); Phosphate; Pyrophosphate; Water

Reactions and transport:
1. NADH + Dihydroxyacetone phosphate + Hydrogen Ion => NAD + Glycerol 3-phosphate; catalysed by Glycerol-3-phosphate dehydrogenase [NAD(+)], cytoplasmic (GPD1)
2. Anteisotridecanoyl-CoA + Glycerol 3-phosphate => Coenzyme A + LPA(a-13:0/0:0); catalysed by Glycerol-3-phosphate acyltransferase 1, mitochondrial (GPAM)
3. Anteisoheptadecanoyl-CoA + LPA(a-13:0/0:0) => Coenzyme A + PA(a-13:0/a-17:0); catalysed by 1-acyl-sn-glycerol-3-phosphate acyltransferase epsilon (AGPAT5)
4. Cytidine triphosphate + PA(a-13:0/a-17:0) => CDP-DG(a-13:0/a-17:0) + Pyrophosphate; catalysed by Phosphatidate cytidylyltransferase 2 (CDS2); EC 2.7.7.41
5. CDP-DG(a-13:0/a-17:0) + Glycerol 3-phosphate => Cytidine monophosphate + PGP(a-13:0/a-17:0); catalysed by CDP-diacylglycerol--glycerol-3-phosphate 3-phosphatidyltransferase, mitochondrial (PGS1); EC 2.7.8.5
6. Water + PGP(a-13:0/a-17:0) => PG(a-13:0/a-17:0) + Phosphate; catalysed by Phosphatidylglycerophosphatase and protein-tyrosine phosphatase 1 (PTPMT1)
7. PG(a-13:0/a-17:0) + CDP-DG(i-18:0/i-24:0) => Cytidine monophosphate + CL(a-13:0/a-17:0/i-18:0/i-24:0); catalysed by Cardiolipin synthase (CRLS1)

Linked pathways:
Glycolysis via Dihydroxyacetone phosphate

References:
PMID 16678169, PMID 21173190, PMID 22409430, PMID 18238778, PMID 16460752, PMID 24549054, PMID 7772607, PMID 14702039, PMID 17974005